Glyoxylate and dicarboxylate metabolism in Escherichia coli KTE83
Subsystem of AGORA2 Escherichia coli KTE83, a genome-scale metabolic model of Escherichia coli KTE83, version 2.01. It holds 18 reactions and 40 genes.

1. 2-Hydroxy-3-oxoadipate glyoxylate-lyase (carboxylating)
   2-Hydroxy-3-oxoadipate + CO2 <-> 2-Oxoglutarate + glyoxylate + H+  (cytosol)
   Genes: A1W1_RS08870

2. glyoxalate carboligase, EC 4.1.1.47
   2 glyoxylate + H+ -> 2-Hydroxy-3-oxopropanoate + CO2  (cytosol)
   Genes: A1W1_RS19310 or WP_001309310.1

3. hydroxypyruvate isomerase, EC 5.3.1.22
   3-hydroxypyruvate <-> 2-Hydroxy-3-oxopropanoate  (cytosol)
   Genes: WP_000943556.1 or A1W1_RS19305

4. tartronate semialdehyde reductase irreversible
   2-Hydroxy-3-oxopropanoate + H+ + NADH -> D-glycerate + NAD+  (cytosol)
   Genes: (WP_001377077.1 or WP_000765839.1 or A1W1_RS04335 or A1W1_RS19300) or (WP_001377077.1 or WP_000765839.1 or A1W1_RS04335 or A1W1_RS19300)

5. Glycerate Kinase, EC 2.7.1.165, 2.7.1.31
   ATP + D-glycerate -> D-Glycerate 2-phosphate + ADP + H+  (cytosol)
   Genes: A1W1_RS12605 or A1W1_RS08210 or WP_001302086.1

6. tartronate semialdehyde reductase, NADP, EC 1.1.1.60
   2-Hydroxy-3-oxopropanoate + H+ + NADPH <-> D-glycerate + NADP+  (cytosol)
   Genes: (WP_001377077.1 or WP_000765839.1 or A1W1_RS04335 or A1W1_RS19300) or (A1W1_RS04335 or A1W1_RS19300 or WP_000765839.1 or WP_001377077.1)

7. Glyoxylate Oxidase
   glyoxylate + H2O + NAD+ -> 2 H+ + NADH + oxalate(2-)  (cytosol)
   Genes: WP_001065562.1 or WP_001309845.1 or WP_001075682.1 or WP_000153502.1 or WP_000115926.1

8. Formyl-CoA transferase, EC 2.8.3.16
   formyl-CoA(4-) + H+ + oxalate(2-) -> Formate + oxalyl-CoA  (cytosol)
   Genes: WP_001532487.1

9. Formate Dehydrogenase, EC 1.2.1.2
   Formate + NAD+ -> CO2 + NADH  (cytosol)
   Genes: A1W1_RS13545 or (A1W1_RS13560 or A1W1_RS13555) or A1W1_RS13550 or A1W1_RS13410 or (A1W1_RS00365 or A1W1_RS00360) or A1W1_RS00375 or A1W1_RS00370 or A1W1_RS00355

10. Glyoxylate synthase, reversible, EC 2.3.3.9
   CoA + H+ + L-malate <-> Acetyl-CoA + glyoxylate + H2O  (cytosol)
   Genes: 1182689.3.4610_44.peg

11. Glycolaldehyde Dehydrogenase, EC 1.2.1.21
   glycolaldehyde + H2O + NAD+ -> glycolate + 2 H+ + NADH  (cytosol)
   Genes: A1W1_RS13850

12. Glycoaldehyde:CO2 ligase, EC 4.1.1.40
   CO2 + glycolaldehyde -> H+ + 3-hydroxypyruvate  (cytosol)
   Genes: WP_000843779.1 or A1W1_RS13375

13. lacaldehyde reductase (S-propane-1,2-diol forming), EC 1.1.1.77
   H+ + (S)-lactaldehyde + NADH <-> (S)-propane-1,2-diol + NAD+  (cytosol)
   Genes: (A1W1_RS06395 or WP_000013588.1) or (A1W1_RS06395 or WP_000013588.1)

14. Phosphoglycolate Phosphatase, EC 3.1.3.18
   2-phosphonatoglycolate(3-) + H2O -> glycolate + phosphate  (cytosol)
   Genes: A1W1_RS03195 or WP_001031720.1

15. (R,R)-tartrate carboxy-lyase (D-glycerate-forming), irreversible
   H+ + L-tartrate -> CO2 + D-glycerate  (cytosol)
   Genes: A1W1_RS11795 and A1W1_RS11795

16. L(+)-tartrate dehydratase, EC 4.2.1.32
   L-tartrate -> H2O + Oxaloacetate  (cytosol)
   Genes: A1W1_RS04625 or A1W1_RS04630

17. tartrate dehydrogenase, EC 1.1.1.93
   NAD+ + L-tartrate <-> H+ + NADH + Oxaloglycolate  (cytosol)
   Genes: (A1W1_RS11795 and A1W1_RS11795) or (WP_000978516.1 or A1W1_RS11795)

18. meso-Tartaric acid:NAD+ oxidoreductase, EC 1.1.1.93
   NAD+ + meso-Tartrate <-> H+ + NADH + Oxaloglycolate  (cytosol)
   Genes: (A1W1_RS11795 and A1W1_RS11795) or (A1W1_RS11795 or WP_000978516.1)

Genes: A1W1_RS08870, A1W1_RS13545, A1W1_RS13560, A1W1_RS13555, A1W1_RS13550, A1W1_RS13410, A1W1_RS00365, A1W1_RS00360, A1W1_RS00375, A1W1_RS00370, A1W1_RS00355, WP_001532487.1, A1W1_RS13850, WP_000843779.1, A1W1_RS13375, A1W1_RS19310, WP_001309310.1, WP_001065562.1, WP_001309845.1, WP_001075682.1, WP_000153502.1, WP_000115926.1, 1182689.3.4610_44.peg, A1W1_RS12605, A1W1_RS08210, WP_001302086.1, WP_000943556.1, A1W1_RS19305, A1W1_RS06395, WP_000013588.1, A1W1_RS03195, WP_001031720.1, A1W1_RS11795, A1W1_RS04625, A1W1_RS04630, WP_000978516.1, WP_001377077.1, WP_000765839.1, A1W1_RS04335, A1W1_RS19300